# Sulfur Metabolism (SMP0423623)

Organism: Bradyrhizobium japonicum USDA 6
Category: Metabolite Pathway / Metabolic
Propagated by homology from SMP0000939

## Summary
The sulfur metabolism pathway starts in three possible ways. The first is the uptake of sulfate through an active transport reaction via a sulfate transport system containing an ATP-binding protein which hydrolyses ATP. Sulfate is converted by the sulfate adenylyltransferase enzymatic complex to adenosine phosphosulfate through the addition of adenine from a molecule of ATP, along with one phosphate group. Adenosine phosphosulfate is further converted to phoaphoadenosine phosphosulfate through an ATP hydrolysis and dehydrogenation reaction by the adenylyl-sulfate kinase. Phoaphoadenosine phosphosulfate is finally dehydrogenated and converted to sulfite by phosphoadenosine phosphosulfate reductase. This reaction requires magnesium, and adenosine 3',5'-diphosphate is the bi-product. A thioredoxin is also oxidized. Sulfite can also be produced from the dehydrogenation of cyanide along with the conversion of thiosulfate to thiocyanate by the thiosulfate sulfurtransferase enzymatic complex. Sulfite next undergoes a series of reactions that lead to the production of pyruvic acid, which is a precursor for pathways such as gluconeogenesis. The first reaction in this series is the conversion of sulfite to hydrogen sulfide through hygrogenation and the deoxygenation of sulfite to form a water molecule. The reaction is catalyzed by the sulfite reductase [NADPH] flavoprotein alpha and beta components. Siroheme, 4Fe-4S, flavin mononucleotide, and FAD function as cofactors or prosthetic groups. Hydrogen sulfide next undergoes dehydrogenation in a reversible reaction to form L-Cysteine and acetic acid, via the cysteine synthase complex and the coenzyme pyridoxal 5'-phosphate. L-Cysteine is dehydrogenated and converted to 2-aminoacrylic acid (a bronsted acid) and hydrogen sulfide(which may be reused) by a larger enzymatic complex composed of cysteine synthase A/B, protein malY, cystathionine-β-lyase, and tryptophanase, along with the coenzyme pyridoxal 5'-phosphate. 2-aminoacrylic acid isomerizes to 2-iminopropanoate, which along with a water molecule and a hydrogen ion is lastly converted to pyruvic acid and ammonium in a spontaneous fashion. The second possible initial starting point for sulfur metabolism is the import of taurine(an alternate sulfur source) into the cytoplasm via the taurine ABC transporter complex. Taurine, oxoglutaric acid, and oxygen are converted to sulfite by the alpha-ketoglutarate-dependent taurine dioxygenase. Carbon dioxide, succinic acid, and aminoacetaldehyde are bi-products of this reaction. Sulfite next enters pyruvic acid synthesis as already described. The third variant of sulfur metabolism starts with the import of an alkyl sulfate into the cytoplasm via an aliphatic sulfonate ABC transporter complex which hydrolyses ATP. The alkyl sulfate is dehydrogenated and along with oxygen is converted to sulfite and an aldehyde by the FMNH2-dependent alkanesulfonate monooxygenase enzyme. Water and flavin mononucleotide(which is used in a subsequent reaction as a prosthetic group) are also produced. Sulfite is next converted to pyruvic acid by the process already described.